380_genome (pavan-kumar-s/community_modelling): flavin biosynthesis III (fungi)
Organism: an organism or community that the file does not name
9 reactions and 4 genes.

reaction | equation | compartment | EC | gene rule | PMID
GTP 7,8-8,9-dihydrolase (diphosphate-forming) | 3 H2O + GTP => PPi + 3 H+ + Formate + 2,5-Diamino-6-(5'-phosphoribosylamino)-4-pyrimidineone | cytosol | 3.5.4.25 | NODE_1_761607_762800 | -
2,5-Diamino-6-hydroxy-4-(5-phosphoribosylamino)-pyrimidine 2-aminohydrolase | H2O + H+ + 2,5-Diamino-6-(5'-phosphoribosylamino)-4-pyrimidineone => NH3 + 5-Amino-6--5-phosphoribosylaminouracil | cytosol | 3.5.4.26 | NODE_1_759885_760949 | -
D-ribulose 5-phosphate formate-lyase (L-3,4-dihydroxybutan-2-one 4-phosphate-forming) | D-Ribulose5-phosphate => H+ + Formate + 3-4-dihydroxy-2-butanone4-phosphate | cytosol | 4.1.99.12 | NODE_1_761607_762800 | -
5-amino-6-(D-ribitylamino)uracil butanedionetransferase | 4--1-D-Ribitylamino-5-aminouracil + 3-4-dihydroxy-2-butanone4-phosphate <=> 2 H2O + Phosphate + H+ + 6-7-Dimethyl-8--1-D-ribityllumazine | cytosol | 2.5.1.78 | NODE_1_762832_763293 | -
6,7-Dimethyl-8-(1-D-ribityl)lumazine:6,7-dimethyl-8-(1-D-ribityl)lumazine 2,3-butanediyltransferase | H+ + 2 6-7-Dimethyl-8--1-D-ribityllumazine => Riboflavin + 4--1-D-Ribitylamino-5-aminouracil | cytosol | 2.5.1.9 | NODE_1_760958_761590 | -
ATP:riboflavin 5'-phosphotransferase | Riboflavin + ATP => H+ + ADP + FMN | cytosol | 2.7.1.26 | - | -
ATP:FMN adenylyltransferase | ATP + FMN <=> PPi + FAD | cytosol | 2.7.7.2 | - | -
2,5-diamino-6-ribitylamino-4(3H)-pyrimidinone 5'-phosphate deaminase | H2O + H+ + 2,5-diamino-6-ribitylamino-4(3H)-pyrimidinone 5'-phosphate => NH3 + 5-Amino-6--5-phosphoribitylaminouracil | cytosol | 3.5.4.26 | NODE_1_759885_760949 | -
pyrimidine phosphatase | H2O + 5-Amino-6--5-phosphoribitylaminouracil => Phosphate + 4--1-D-Ribitylamino-5-aminouracil | cytosol | 3.1.3.104 | - | -